AGORA2 Lactobacillus casei 12A: genome-scale metabolic model of Lactobacillus casei 12A (version 2.01)
AGORA2 reconstructs the metabolism of human-associated microbes: drafts from KBase/ModelSEED refined with the DEMETER pipeline (Heinken et al. 2023, PMID 36658342).

The model has 1463 reactions, 1436 metabolites and 1087 genes. Metabolites by compartment: cytoplasm 1269, extracellular 167.
Reactions are grouped by the subsystem they have in other AGORA2 strains.

Subsystems (reactions, genes):
- Exchange/demand reaction: 180, 128
- Transport, extracellular: 172, 179
- Glycerophospholipid metabolism: 161, 50
- Fatty acid synthesis: 87, 7
- Nucleotide interconversion: 66, 56
- Cell wall biosynthesis: 47, 31
- Glycolysis/gluconeogenesis: 36, 70
- Xenobiotics metabolism: 30, 27
- Pyruvate metabolism: 24, 41
- Pyrimidine synthesis: 22, 16
- Starch and sucrose metabolism: 22, 29
- Pentose phosphate pathway: 22, 46
- Ubiquinone and other terpenoid-quinone biosynthesis: 19, 5
- Folate metabolism: 19, 20
- Fructose and mannose metabolism: 18, 39
- Peptide metabolism: 18, 4
- Methionine and cysteine metabolism: 17, 27
- Pentose and glucuronate interconversions: 17, 23
- Flavonoid, isoflavonoid, and polyphenol metabolism: 17, 16
- Valine, leucine, and isoleucine metabolism: 16, 11
- Histidine metabolism: 16, 18
- Purine catabolism: 15, 18
- Vitamin B12 metabolism: 14, 5
- Aminosugar metabolism: 14, 24
- Glycine, serine, alanine, and threonine metabolism: 14, 18
- Lysine metabolism: 12, 19
- Thiamine metabolism: 12, 16
- Miscellaneous: 12, 18
- Arginine and proline metabolism: 12, 19
- Galactose metabolism: 12, 17
- NAD metabolism: 12, 13
- Propanoate metabolism: 11, 21
- Tryptophan metabolism: 11, 12
- Fatty acid oxidation: 11, 9
- Purine synthesis: 11, 13
- Phenylalanine metabolism: 11, 10
- Inositol phosphate metabolism: 10, 13
- Vitamin B6 metabolism: 10, 15
- Alanine and aspartate metabolism: 10, 12
- Respiration: 10, 19
- Glyoxylate and dicarboxylate metabolism: 10, 12
- Plant polysaccharide degradation: 9, 17
- CoA synthesis: 9, 9
- Glutathione metabolism: 9, 9
- Terpenoid backbone biosynthesis: 9, 8
- Beta-alanine metabolism: 8, 14
- Pyrimidine catabolism: 7, 9
- Citric acid cycle: 7, 9
- Glutamate metabolism: 7, 8
- Sulfur metabolism: 6, 11
- Sphingolipid metabolism: 6, 11
- Squalene and cholesterol synthesis: 6, 8
- Heme synthesis: 6, 1
- Tyrosine metabolism: 5, 19
- N-glycan degradation: 5, 10
- Urea cycle: 5, 7
- Cholesterol metabolism: 5, 7
- O-glycan degradation: 5, 8
- Benzoate degradation: 4, 7
- Aminobenzoate degradation: 4, 4
- Nucleotide salvage pathway: 4, 7
- Ascorbate and aldarate metabolism: 4, 4
- Drug metabolism: 4, 2
- Vitamin B2 metabolism: 4, 6
- Vitamin A metabolism: 4, 7
- Butanoate metabolism: 3, 5
- Biotin metabolism: 3, 7
- Nucleotide sugar metabolism: 3, 6
- Tetrahydrobiopterin metabolism: 3, 1
- Selenoamino acid metabolism: 3, 6
- Others: 3, 6
- Cyanoamino acid metabolism: 2, 3
- Reactions with no subsystem: 2, 0
- Tropane, piperidine and pyridine alkaloid biosynthesis: 2, 1
- Atrazine degradation: 2, 4
- C5-branched dibasic acid metabolism: 2, 3
- Vitamin C metabolism: 2, 1
- Bile acid metabolism: 2, 2
- tRNA Charging: 2, 1
- Lipopolysaccharide biosynthesis: 2, 4
- Bile acid synthesis: 2, 4
- Histone phosphorylation: 2, 5
- Limonene and pinene degradation: 2, 2
- Unassigned: 2, 7
- ROS detoxification: 2, 3
- Methane metabolism: 1, 1
- Caffeine metabolism: 1, 1
- Toluene degradation: 1, 1
- Geraniol degradation: 1, 2
- Xylene degradation: 1, 1
- Glycosphingolipid metabolism: 1, 2
- Arachidonic acid metabolism: 1, 1
- Biosynthesis of siderophore group nonribosomal peptides: 1, 2
- Primary amine metabolism: 1, 1
- Chloroalkane and chloroalkene degradation: 1, 1
- Oxidative phosphorylation: 1, 6
- Lipoate metabolism: 1, 1
- Carbon fixation in photosynthetic organisms: 1, 2
- Taurine and hypotaurine metabolism: 1, 2
- CoA catabolism: 1, 1